One subsystem of BF_LR_Cellulose (itsamit/BovineGut), a genome-scale metabolic model of an organism or community that the file does not name: 14 reactions and 8 genes.
The model file names no subsystems; reactions are grouped by the subsystem or pathway that their identifiers have in BiGG, VMH, KEGG or MetaCyc, so a group may be only a fragment of its pathway.

reaction | equation | compartment | EC | gene rule | PMID
L-Tyrosine:2-oxoglutarate aminotransferase | 2-Oxoglutarate + L-Tyrosine <-> L-Glutamate + p-hydroxyphenylpyruvate | c0bf | 2.6.1.1, 2.6.1.5, 2.6.1.57 | fig|6666666.1032887.peg.812 or fig|6666666.1032887.peg.4031 or fig|6666666.1032887.peg.4031 or (unknown gene and (fig|6666666.1032887.peg.1910 or fig|6666666.1032887.peg.3598)) | -
S adenosyl L methionine 3 all trans octaprenylbenzene 1 2 diol 2 O methyltransferase | 2-Octaprenyl-6-hydroxyphenol + S-Adenosyl-L-methionine -> 2-Octaprenyl-6-methoxyphenol + S-Adenosyl-homocysteine + H+ | c0bf | 2.1.1.222 | unknown gene | -
rxn03397_c0bf | S-Adenosyl-L-methionine + 2-Octaprenyl-6-methoxy-1,4-benzoquinone -> 2-Octaprenyl-3-methyl-6-methoxy-1,4-benzoquinone + S-Adenosyl-homocysteine + H+ | c0bf | 2.1.1.201 | unknown gene | -
2 Octaprenyl 3 methyl 6 methoxy 1 4 benzoquinone NADPH2 oxygen oxidoreductase | 2-Octaprenyl-3-methyl-6-methoxy-1,4-benzoquinone + H+ + O2 + NADPH -> 2-Octaprenyl-3-methyl-5-hydroxy-6-methoxy-1,4-benzoquinone + H2O + NADP | c0bf | 1.14.13.- | unknown gene | -
3-demethylubiquinone-9 3-o-methyltransferase | S-Adenosyl-L-methionine + 2-Octaprenyl-3-methyl-5-hydroxy-6-methoxy-1,4-benzoquinone -> H+ + Ubiquinone-8 + S-Adenosyl-homocysteine | c0bf | 2.1.1.64 | unknown gene | -
all trans octaprenyl diphosphate 4 hydroxybenzoate 3 octaprenyltransferase | 4-Hydroxybenzoate + Farnesylfarnesylgeraniol -> 3-Octaprenyl-4-hydroxybenzoate + H+ + PPi | c0bf | 2.5.1.-, 2.5.1.39 | unknown gene | -
3 octaprenyl 4 hydroxybenzoate carboxy lyase | 3-Octaprenyl-4-hydroxybenzoate + H+ -> 2-Octaprenylphenol + CO2 | c0bf | 4.1.1.- | unknown gene | -
L-Tyrosine:2-oxoglutarate aminotransferase | 2-Oxoglutarate + L-Tyrosine <-> L-Glutamate + p-hydroxyphenylpyruvate | c0lr | 2.6.1.1, 2.6.1.5, 2.6.1.57 | fig|6666666.1104740.peg.1290 or fig|6666666.1104740.peg.1809 or fig|6666666.1104740.peg.1317 or ((fig|6666666.1104740.peg.2019) and unknown gene) | -
rxn03397_c0lr | S-Adenosyl-L-methionine + 2-Octaprenyl-6-methoxy-1,4-benzoquinone -> 2-Octaprenyl-3-methyl-6-methoxy-1,4-benzoquinone + S-Adenosyl-homocysteine + H+ | c0lr | 2.1.1.201 | unknown gene | -
2 Octaprenyl 3 methyl 6 methoxy 1 4 benzoquinone NADPH2 oxygen oxidoreductase | H+ + 2-Octaprenyl-3-methyl-6-methoxy-1,4-benzoquinone + O2 + NADPH -> 2-Octaprenyl-3-methyl-5-hydroxy-6-methoxy-1,4-benzoquinone + H2O + NADP | c0lr | 1.14.13.- | unknown gene | -
3-demethylubiquinone-9 3-o-methyltransferase | 2-Octaprenyl-3-methyl-5-hydroxy-6-methoxy-1,4-benzoquinone + S-Adenosyl-L-methionine -> Ubiquinone-8 + S-Adenosyl-homocysteine + H+ | c0lr | 2.1.1.64 | unknown gene | -
S adenosyl L methionine 3 all trans octaprenylbenzene 1 2 diol 2 O methyltransferase | 2-Octaprenyl-6-hydroxyphenol + S-Adenosyl-L-methionine -> H+ + S-Adenosyl-homocysteine + 2-Octaprenyl-6-methoxyphenol | c0lr | 2.1.1.222 | unknown gene | -
all trans octaprenyl diphosphate 4 hydroxybenzoate 3 octaprenyltransferase | 4-Hydroxybenzoate + Farnesylfarnesylgeraniol -> 3-Octaprenyl-4-hydroxybenzoate + PPi + H+ | c0lr | 2.5.1.-, 2.5.1.39 | unknown gene | -
3 octaprenyl 4 hydroxybenzoate carboxy lyase | 3-Octaprenyl-4-hydroxybenzoate + H+ -> 2-Octaprenylphenol + CO2 | c0lr | 4.1.1.- | unknown gene | -

Subsystem: Ubiquinone and other terpenoid-quinone biosynthesis